AGORA 1.03 Parabacteroides johnsonii DSM 18315: Unassigned
Organism: Parabacteroides johnsonii DSM 18315
4 reactions and 4 genes.

1. Oxaloacetate Decarboxylase, EC 1.1.1.38, 1.1.1.40, 4.1.1.3
   H+ + Oxaloacetate -> CO2 + pyruvate  (cytosol)
   Genes: 537006.5.peg.3748 and 537006.5.peg.3750

2. ATP:(R)-Glycerate 3-Phosphotransferase Ec:2.7.1.31
   ATP + D-glycerate -> 3-Phospho-D-glycerate + ADP + H+  (cytosol)
   Genes: 537006.5.peg.1034

3. Isocitrate:NADP+ Oxidoreductase (Decarboxylating) Ec:1.1.1.42
   Isocitrate + NADP+ <-> oxalatosuccinate(3-) + H+ + NADPH  (cytosol)
   Genes: 537006.5.peg.1788

4. Oxalosuccinate:NADP+ Oxidoreductase (Decarboxylating) Ec:1.1.1.42
   oxalatosuccinate(3-) + H+ -> 2-Oxoglutarate + CO2  (cytosol)
   Genes: 537006.5.peg.1788